# Cardiolipin Biosynthesis CL(14:0/i-14:0/i-24:0/i-24:0) (PW204993)

Organism: Homo sapiens
Category: Metabolic

## Summary
Cardiolipin (CL) is an important component of the inner mitochondrial membrane where it constitutes about 20% of the total lipid composition. It is essential for the optimal function of numerous enzymes that are involved in mitochondrial energy metabolism (Wikipedia). Cardiolipin biosynthesis occurs mainly in the mitochondria, but there also exists an alternative synthesis route for CDP-diacylglycerol that takes place in the endoplasmic reticulum. This second route may supplement this pathway. All membrane-localized enzymes are coloured dark green in the image. First, dihydroxyacetone phosphate (or glycerone phosphate) from glycolysis is used by the cytosolic enzyme glycerol-3-phosphate dehydrogenase [NAD(+)] to synthesize sn-glycerol 3-phosphate. Second, the mitochondrial outer membrane enzyme glycerol-3-phosphate acyltransferase esterifies an acyl-group to the sn-1 position of sn-glycerol 3-phosphate to form 1-acyl-sn-glycerol 3-phosphate (lysophosphatidic acid or LPA). Third, the enzyme 1-acyl-sn-glycerol-3-phosphate acyltransferase converts LPA into phosphatidic acid (PA or 1,2-diacyl-sn-glycerol 3-phosphate) by esterifying an acyl-group to the sn-2 position of the glycerol backbone. PA is then transferred to the inner mitochondrial membrane to continue cardiolipin synthesis. Fourth, magnesium-dependent phosphatidate cytidylyltransferase catalyzes the conversion of PA into CDP-diacylglycerol. Fifth, CDP-diacylglycerol--glycerol-3-phosphate 3-phosphatidyltransferase synthesizes phosphatidylglycerophosphate (PGP). Sixth, phosphatidylglycerophosphatase and protein-tyrosine phosphatase dephosphorylates PGP to form phosphatidylglycerol (PG). Last, cardiolipin synthase catalyzes the synthesis of cardiolipin by transferring a phosphatidyl group from a second CDP-diacylglycerol to PG. It requires a divalent metal cation cofactor.

## Proteins
Glycerol-3-phosphate dehydrogenase [NAD(+)], cytoplasmic (GPD1, P21695); 1-Acyl-sn-glycerol-3-phosphate acyltransferase epsilon (AGPAT5, Q9NUQ2); Phosphatidate cytidylyltransferase 2 (CDS2, O95674); CDP-diacylglycerol--glycerol-3-phosphate 3-phosphatidyltransferase, mitochondrial (PGS1, Q32NB8); Phosphatidylglycerophosphatase and protein-tyrosine phosphatase 1 (PTPMT1, Q8WUK0); Cardiolipin synthase (CRLS1, Q9UJA2); Glycerol-3-phosphate acyltransferase

## Genes in the diagram
GPAM

## Metabolites
CDP-DG(i-24:0/i-24:0); Coenzyme A; Cytidine monophosphate; Cytidine triphosphate; Dihydroxyacetone phosphate; Glycerol 3-phosphate; Hydrogen Ion; Isotetradecanoyl-CoA; LysoPA(14:0/0:0); NAD; NADH; PG(16:0/16:0); Phosphate; Pyrophosphate; Tetradecanoyl-CoA ; Water

## Reactions among these elements
1. Dihydroxyacetone phosphate + NADH => Glycerol 3-phosphate + NAD; catalyst: Glycerol-3-phosphate dehydrogenase [NAD(+)], cytoplasmic (GPD1)
2. Tetradecanoyl-CoA  + Glycerol 3-phosphate => Coenzyme A + LysoPA(14:0/0:0); catalyst: Glycerol-3-phosphate acyltransferase (GPAM), glycerol-3-phosphate acyltransferase

## References
PMID 16678169, PMID 21173190, PMID 22409430, PMID 16460752